KBase model GCF_001314325.1: Carotenoid biosynthesis
Organism: Sphingopyxis macrogoltabida
3 reactions and 1 gene.
The model file names no subsystems; reactions are grouped by the subsystem or pathway that their identifiers have in BiGG, VMH, KEGG or MetaCyc, so a group may be only a fragment of its pathway.

1. Geranylgeranyl-diphosphate:geranylgeranyl-diphosphate geranylgeranyltransferase (rxn01489_c0), EC 2.5.1.32, 2.5.1.99
   2 Geranylgeranyl diphosphate → PPi + H+ + Prephytoene diphosphate  (cytosol)
   Genes: LH19_RS18110

2. prephytoene diphosphate:geranylgeranyl-diphosphate geranylgeranyltransferase (rxn02945_c0), EC 2.5.1.32
   Prephytoene diphosphate → PPi + H+ + 15-cis-Phytoene  (cytosol)
   Genes: LH19_RS18110

3. prephytoene diphosphate:geranylgeranyl-diphosphate geranylgeranyltransferase (rxn05031_c0), EC 2.5.1.32
   Prephytoene diphosphate → PPi + H+ + Phytoene  (cytosol)
   Genes: LH19_RS18110